One subsystem of Model Exported from COBRA Toolbox (emilpaulitz/PCM), a genome-scale metabolic model of an organism or community that the file does not name: 38 reactions.

Boundary reactions, chloroplast, enters the system: Photon; Starch, X+5 glucose units; O2, oxygen.
Boundary reactions, cytosol, enters the system: Acetate; Adenosine 5-monophosphate; CO2, carbon dioxide; Coenzyme A; Cytidine triphosphate; Guanosine diphosphate; beta-D-glucose 6-phosphate; Guanosine triphosphate; H2O, water; Hydrosulfide; Nicotinamide adenine dinucleotide; Nitrite; D-Ribose; Sulfate; Uracil; (R)-N6-dihydrolipoyl-L-lysyl-(protein); S-Adenosylmethionine; [GP0101] PC(16:0/18:2(9Z,12Z)); [GP0101] PC(18:1(9Z)_18:2(9Z,12Z)); [GP0101] PC(18:2(9Z,12Z)/18:2(9Z,12Z)); H+, proton; Glutamate; tRNA(Glu); Magnesium_cation; Sucrose; Deoxycytidine; dCMP; 2-Oxosuccinamate; Methylglyoxal; Pyridoxal phosphate; 5-Methoxytryptamine; Serotonin.
Boundary reactions, cytosol, both ways: 2-Oxoglutaramate; 3-Aminopropanal; Choline.

Subsystem: import